Model Exported from COBRA Toolbox (hongzhonglu/yeast_GEM_multi_omics_analysis): N-glycan biosynthesis
Organism: Saccharomyces cerevisiae S288C
10 reactions and 19 genes.

1. alpha 1,2-mannosyltransferase (r_0192)
   beta-D-mannosyldiacetylchitobiosyldiphosphodolichol + GDP-alpha-D-mannose + H+ => alpha-D-mannosyl-beta-D-mannosyldiacetylchitobiosyldiphosphodolichol + GDP  (cytoplasm)
   Genes: KTR4 or KTR3 or KRE2 or YUR1 or KTR2 or KTR5 or KTR1 or KTR6
   Note: model.S(604,171) curated (PR #222)

2. beta-1,4 mannosyltransferase (r_0228)
   GDP-alpha-D-mannose + N,N'-diacetylchitobiosyldiphosphodolichol => beta-D-mannosyldiacetylchitobiosyldiphosphodolichol + GDP + H+  (cytoplasm)
   Genes: ALG1
   Note: model.S(601,205) curated (PR #222)

3. dolichyl-phosphate D-mannosyltransferase (r_0361)
   dolichyl phosphate + GDP-alpha-D-mannose => dolichyl D-mannosyl phosphate + GDP + H+  (cytoplasm)
   Genes: DPM1
   Note: model.S(601,318) curated (PR #222)

4. dolichyl-phosphate-mannose--protein mannosyltransferase (r_0362)
   dolichyl D-mannosyl phosphate => dolichyl phosphate + mannan  (cytoplasm)
   Genes: (PMT2 and PMT1) or PMT5 or PMT4 or PMT3
   Note: model.S(602,319) curated (PR #222)

5. Dol-P-Man:Man(7)GlcNAc(2)-PP-Dol alpha-1,6-mannosyltransferase (EC 2.4.1.260) (Asparagine-linked glycosylation protein 12) (Dolichyl-P-Man:Man(7)GlcNAc(2)-PP-dolichyl-alpha-1,6-mannosyltransferase) (Extracellular mutant protein 39) (Mannosyltransferase ALG12) (r_4316)
   dolichyl D-mannosyl phosphate + G10596 <=> dolichyl phosphate + G10597  (cytoplasm)
   Genes: ALG12
   Note: added after new annotation (PR #142)

6. dolichyl beta-D-glucosyl phosphate:D-Man-alpha-(1->2)-D-Man-alpha-(1->2)-D-Man-alpha-(1->3)-[D-Man-alpha-(1->2)-D-Man-alpha-(1->3)-[D-Man-alpha-(1->2)-D-Man-alpha-(1->6)]-D-Man-alpha-(1->6)]-D-Man-beta-(1->4)-D-GlcNAc-beta-(1->4)-D-GlcNAc-diphosphodolichol alpha-1,3-glucosyltransferase (r_4320)
   H+ + Dolichyl beta-D-glucosyl phosphate + G00007 <=> dolichyl phosphate + G10598  (cytoplasm)
   Genes: ALG6
   Note: added after new annotation (PR #142) | model.S(602,3681) curated (PR #222)

7. Glucosidase 2 subunit alpha (EC 3.2.1.84) (Alpha-glucosidase II subunit alpha) (Glucosidase II subunit alpha) (Reversal of TOR2 lethality protein 2) (r_4165)
   H2O + G00171 <=> D-glucose + G00010  (cytoplasm)
   Genes: ROT2
   Note: added after new annotation (PR #142)

8. Glucosidase 2 subunit alpha (EC 3.2.1.84) (Alpha-glucosidase II subunit alpha) (Glucosidase II subunit alpha) (Reversal of TOR2 lethality protein 2) (r_4166)
   H2O + G00010 <=> D-glucose + G00011  (cytoplasm)
   Genes: ROT2
   Note: added after new annotation (PR #142)

9. GDP-mannose:glycolipid 1,2-alpha-D-mannosyltransferase (r_4310)
   2 GDP-alpha-D-mannose + G00005 <=> 2 H+ + 2 GDP + G10526  (cytoplasm)
   Genes: ALG11
   Note: added after new annotation (PR #142)

10. GDP-mannose:glycolipid 1,2-alpha-D-mannosyltransferase (r_4311)
   2 GDP-alpha-D-mannose + G10526 <=> 2 H+ + 2 GDP + G00006  (cytoplasm)
   Genes: ALG11
   Note: added after new annotation (PR #142)

Genes: KTR4, KTR3, KRE2, YUR1, KTR2, KTR5, KTR1, KTR6, ALG1, DPM1, PMT2, PMT1, PMT5, PMT4, PMT3, ROT2, ALG11, ALG12, ALG6